# Cysteine and methionine metabolism - Aggregatibacter aphrophilus NJ8700
KEGG pathway aap00270
Organism: Aggregatibacter aphrophilus NJ8700 (Prokaryotes > Bacteria > other Gammaproteobacteria > Aggregatibacter)
Derived from the reference map by orthology, which does not show that the pathway is active here.
Class: Metabolism > Amino acid metabolism

## Cysteine biosynthesis, serine => cysteine (module M00021, complete in this genome)
Step 1: L-Serine <=> O-Acetyl-L-serine. L-Serine + Acetyl-CoA <=> O-Acetyl-L-serine + CoA (R00586, EC 2.3.1.30). Catalysed by serine O-acetyltransferase: NT05HA_1986.
Step 2: O-Acetyl-L-serine + Hydrogen sulfide => L-Cysteine. O-Acetyl-L-serine + Hydrogen sulfide <=> L-Cysteine + Acetate (R00897, EC 2.5.1.47). Catalysed by cysteine synthase: NT05HA_2334.

## Methionine biosynthesis, aspartate => homoserine => methionine (module M00017, partly present)
Step 1: L-Aspartate => 4-Phospho-L-aspartate. ATP + L-Aspartate <=> ADP + 4-Phospho-L-aspartate (R00480, EC 2.7.2.4). Catalysed by aspartate kinase: NT05HA_1404.
Step 2: 4-Phospho-L-aspartate => L-Aspartate 4-semialdehyde. L-Aspartate 4-semialdehyde + Orthophosphate + NADP+ <=> 4-Phospho-L-aspartate + NADPH + H+ (R02291, EC 1.2.1.11). Catalysed by aspartate-semialdehyde dehydrogenase: NT05HA_1692.
Step 3: L-Aspartate 4-semialdehyde <=> L-Homoserine. Reaction R01773 or R01775. No gene is listed for this step.
Step 4: L-Homoserine <=> O-Succinyl-L-homoserine. Succinyl-CoA + L-Homoserine <=> CoA + O-Succinyl-L-homoserine (R01777, EC 2.3.1.46). Catalysed by homoserine O-acetyltransferase/O-succinyltransferase: NT05HA_0899.
Step 5: O-Succinyl-L-homoserine => L-Cystathionine. O-Succinyl-L-homoserine + L-Cysteine <=> L-Cystathionine + Succinate (R03260, EC 2.5.1.48). Catalysed by cystathionine gamma-synthase: NT05HA_1400.
Step 6: From the product of step 3: L-Homoserine => O-Phospho-L-homoserine. ATP + L-Homoserine <=> ADP + O-Phospho-L-homoserine (R01771, EC 2.7.1.39). Catalysed by homoserine kinase: NT05HA_0141.
Step 7: O-Phospho-L-homoserine => L-Cystathionine. Reaction R13363. No gene is listed for this step.
Step 8: L-Cystathionine => L-Homocysteine. L-Cystathionine + H2O <=> L-Homocysteine + Ammonia + Pyruvate (R01286, EC 4.4.1.13). Catalysed by cysteine-S-conjugate beta-lyase: NT05HA_1016.
Step 9: L-Homocysteine => L-Methionine. 5-Methyltetrahydrofolate + L-Homocysteine <=> Tetrahydrofolate + L-Methionine (R00946, EC 2.1.1.13). Catalysed by 5-methyltetrahydrofolate--homocysteine methyltransferase: NT05HA_0674. Alternatively: 5-Methyltetrahydropteroyltri-L-glutamate + L-Homocysteine <=> Tetrahydropteroyltri-L-glutamate + L-Methionine (R04405, EC 2.1.1.14). Catalysed by 5-methyltetrahydropteroyltriglutamate--homocysteine methyltransferase: NT05HA_0341.

## Cysteine biosynthesis, methionine => cysteine (module M00609, partly present)
Step 1: L-Methionine => S-Adenosyl-L-methionine. Orthophosphate + Diphosphate + S-Adenosyl-L-methionine <=> ATP + L-Methionine + H2O (R00177, EC 2.5.1.6). Catalysed by S-adenosylmethionine synthetase: NT05HA_2370.
Step 2: S-Adenosyl-L-methionine => S-Adenosyl-L-homocysteine. Reaction R10404. No gene is listed for this step.
Step 3: S-Adenosyl-L-homocysteine => S-Ribosyl-L-homocysteine. S-Adenosyl-L-homocysteine + H2O <=> S-Ribosyl-L-homocysteine + Adenine (R00194, EC 3.2.2.9). Catalysed by adenosylhomocysteine nucleosidase: NT05HA_1177.
Step 4: S-Ribosyl-L-homocysteine => L-Homocysteine. S-Ribosyl-L-homocysteine <=> (S)-4,5-Dihydroxypentane-2,3-dione + L-Homocysteine (R01291, EC 4.4.1.21). Catalysed by S-ribosylhomocysteine lyase: NT05HA_1914.
Step 5: L-Homocysteine => L-Cystathionine. Reaction R10305. No gene is listed for this step.
Step 6: L-Cystathionine <=> L-Cysteine. Reaction R01001. No gene is listed for this step.

## Further reactions
* 5'-Methylthioadenosine => 5-Methylthio-D-ribose. 5'-Methylthioadenosine + H2O <=> Adenine + 5-Methylthio-D-ribose (R01401, EC 3.2.2.9). Catalysed by adenosylhomocysteine nucleosidase: NT05HA_1177.
* 5'-Methylthioadenosine => S-Methyl-5-thio-D-ribose 1-phosphate. 5'-Methylthioadenosine + Orthophosphate <=> Adenine + S-Methyl-5-thio-D-ribose 1-phosphate (R01402, EC 2.4.2.28). Catalysed by purine-nucleoside/S-methyl-5'-thioadenosine phosphorylase / adenosine deaminase: NT05HA_2274.
* S-Adenosyl-L-methionine => S-Adenosyl-L-homocysteine. S-Adenosyl-L-methionine + DNA cytosine <=> S-Adenosyl-L-homocysteine + 5-Methylcytosine in DNA (R04858, EC 2.1.1.37). Catalysed by DNA (cytosine-5)-methyltransferase 1: NT05HA_1038.
* Methanethiol => L-Methionine. O-Acetyl-L-homoserine + Methanethiol <=> L-Methionine + Acetate (R00651, EC 2.5.1.49). Catalysed by O-acetylhomoserine (thiol)-lyase: NT05HA_1899.
* L-Homoserine => O-Acetyl-L-homoserine. Acetyl-CoA + L-Homoserine <=> CoA + O-Acetyl-L-homoserine (R01776, EC 2.3.1.31). Catalysed by homoserine O-acetyltransferase/O-succinyltransferase: NT05HA_0899.
* O-Acetyl-L-homoserine => L-Homocysteine. O-Acetyl-L-homoserine + Hydrogen sulfide <=> L-Homocysteine + Acetate (R01287, EC 2.5.1.49). Catalysed by O-acetylhomoserine (thiol)-lyase: NT05HA_1899.
* O-Acetyl-L-homoserine => L-Homocysteine. O-Acetyl-L-homoserine + Thiosulfate + Thioredoxin + H+ <=> L-Homocysteine + Sulfite + Thioredoxin disulfide + Acetate (R02026). Catalysed by cystathionine gamma-synthase: NT05HA_1400; O-acetylhomoserine (thiol)-lyase: NT05HA_1899.
* O-Acetyl-L-homoserine => L-Cystathionine. O-Acetyl-L-homoserine + L-Cysteine <=> L-Cystathionine + Acetate (R03217, EC 2.5.1.48). Catalysed by cystathionine gamma-synthase: NT05HA_1400.
* O-Succinyl-L-homoserine => 2-Oxobutanoate. O-Succinyl-L-homoserine + H2O <=> 2-Oxobutanoate + Succinate + Ammonia (R00999, EC 2.5.1.48). Catalysed by cystathionine gamma-synthase: NT05HA_1400.
* 2-Oxobutanoate <=> (S)-2-Aminobutanoate. (S)-2-Aminobutanoate + 2-Oxoglutarate <=> 2-Oxobutanoate + L-Glutamate (R10991, EC 2.6.1.42). Catalysed by branched-chain amino acid aminotransferase: NT05HA_1108.
* (S)-2-Aminobutanoate => gamma-L-Glutamyl-L-2-aminobutyrate. ATP + L-Glutamate + (S)-2-Aminobutanoate <=> ADP + Orthophosphate + gamma-L-Glutamyl-L-2-aminobutyrate (R10993, EC 6.3.2.2). Catalysed by glutamate---cysteine ligase: NT05HA_0176.
* O-Succinyl-L-homoserine => L-Homocysteine. O-Succinyl-L-homoserine + Hydrogen sulfide <=> L-Homocysteine + Succinate (R01288, EC 2.5.1.48). Catalysed by cystathionine gamma-synthase: NT05HA_1400.
* L-Cysteine <=> Pyruvate. L-Cysteine + H2O <=> Hydrogen sulfide + Pyruvate + Ammonia (R00782, EC 4.4.1.13). Catalysed by cysteine-S-conjugate beta-lyase: NT05HA_1016.
* 3-Sulfino-L-alanine => 3-Sulfinylpyruvate. 3-Sulfino-L-alanine + 2-Oxoglutarate <=> 3-Sulfinylpyruvate + L-Glutamate (R02619, EC 2.6.1.1). Catalysed by aspartate aminotransferase: NT05HA_0782.
* L-Cysteine <=> Mercaptopyruvate. L-Cysteine + 2-Oxoglutarate <=> Mercaptopyruvate + Glutamate (R00896, EC 2.6.1.1). Catalysed by aspartate aminotransferase: NT05HA_0782.
* L-Cysteate <=> 3-Sulfopyruvate. L-Cysteate + 2-Oxoglutarate <=> 3-Sulfopyruvate + L-Glutamate (R02433, EC 2.6.1.1). Catalysed by aspartate aminotransferase: NT05HA_0782.
* L-Cystine => Thiocysteine. L-Cystine + H2O <=> Pyruvate + Ammonia + Thiocysteine (R02408, EC 4.4.1.13). Catalysed by cysteine-S-conjugate beta-lyase: NT05HA_1016.
* L-Serine => Dehydroalanine. L-Serine <=> Dehydroalanine + H2O (R00590, EC 4.3.1.17). Catalysed by L-serine dehydratase: NT05HA_2374.
* O-Phospho-L-serine <=> 3-Phosphonooxypyruvate. O-Phospho-L-serine + 2-Oxoglutarate <=> 3-Phosphonooxypyruvate + L-Glutamate (R04173, EC 2.6.1.52). Catalysed by phosphoserine aminotransferase: NT05HA_1254.
* 3-Phosphonooxypyruvate <=> 3-Phospho-D-glycerate. 3-Phospho-D-glycerate + NAD+ <=> 3-Phosphonooxypyruvate + NADH + H+ (R01513, EC 1.1.1.95). Catalysed by D-3-phosphoglycerate dehydrogenase / 2-oxoglutarate reductase: NT05HA_2355.
* O-Phospho-L-serine => L-Cysteine. O-Phospho-L-serine + Hydrogen sulfide <=> L-Cysteine + Orthophosphate (R07274, EC 2.5.1.47). Catalysed by cysteine synthase: NT05HA_2334.
* (2R)-3-Sulfolactate <=> 3-Sulfopyruvate. (2R)-3-Sulfolactate + NAD+ <=> 3-Sulfopyruvate + NADH + H+ (R07136, EC 1.1.1.37). Catalysed by malate dehydrogenase: NT05HA_1109.

## Modules complete in this genome
* Cysteine biosynthesis, serine => cysteine (M00021)
